One subsystem of reduced_model_WT_P2_Bio141_with_exchange_reactions (LewisLabUCSD/iCHO3K), a genome-scale metabolic model of an organism or community that the file does not name: 923 reactions and 202 genes (part 2 of 6).

reaction | equation | compartment | EC | gene rule | PMID
HMR 0770 | d-glucosyl-n-acylsphingosine [cytosol] ⇌ d-glucosyl-n-acylsphingosine [extracellular space] | several | - | Gltp | -
HMR 6989 | sodium [extracellular space] + iodide [extracellular space] → iodide [cytosol] + sodium [cytosol] | several | - | Slc5a5 | -
HMR 9191 | d-serine [extracellular space] → d-serine [cytosol] | several | - | Slc7a10 or Slc3a2 | -
D-Serine/Glutamine reversible exchange | l-glutamine [cytosol] + d-serine [extracellular space] ⇌ d-serine [cytosol] + l-glutamine [extracellular space] | several | - | Slc3a2 and Slc7a10 | -
L-alanine/L-glutamine Na-dependent exchange (Gln-L in) | l-alanine [cytosol] + sodium [extracellular space] + l-glutamine [extracellular space] → l-glutamine [cytosol] + sodium [cytosol] + l-alanine [extracellular space] | several | - | Slc1a5 | -
L-alanine/L-asparagine Na-dependent exchange (Ala-L in) | l-asparagine [cytosol] + sodium [extracellular space] + l-alanine [extracellular space] → l-alanine [cytosol] + sodium [cytosol] + l-asparagine [extracellular space] | several | - | Slc1a5 | -
L-alanine/L-asparagine Na-dependent exchange (Asn-L in) | l-alanine [cytosol] + sodium [extracellular space] + l-asparagine [extracellular space] → l-asparagine [cytosol] + sodium [cytosol] + l-alanine [extracellular space] | several | - | Slc1a5 | -
L-alanine/L-cysteine Na-dependent exchange (Ala-L in) | l-cysteine [cytosol] + sodium [extracellular space] + l-alanine [extracellular space] → l-alanine [cytosol] + l-cysteine [extracellular space] + sodium [cytosol] | several | - | Slc1a4 or Slc1a5 | -
L-alanine/L-cysteine Na-dependent exchange (Cys-L in) | l-alanine [cytosol] + l-cysteine [extracellular space] + sodium [extracellular space] → l-cysteine [cytosol] + sodium [cytosol] + l-alanine [extracellular space] | several | - | Slc1a5 | -
L-alanine/L-glutamine Na-dependent exchange (Ala-L in) | l-glutamine [cytosol] + sodium [extracellular space] + l-alanine [extracellular space] → l-alanine [cytosol] + sodium [cytosol] + l-glutamine [extracellular space] | several | - | Slc1a5 | -
L-alanine/L-serine Na-dependent exchange (Ser-L in) | l-alanine [cytosol] + sodium [extracellular space] + l-serine [extracellular space] → l-serine [cytosol] + sodium [cytosol] + l-alanine [extracellular space] | several | - | Slc1a5 | -
L-alanine/L-serine Na-dependent exchange (Ala-L in) | l-serine [cytosol] + sodium [extracellular space] + l-alanine [extracellular space] → l-alanine [cytosol] + sodium [cytosol] + l-serine [extracellular space] | several | - | Slc1a5 | -
L-alanine/L-threonine Na-dependent exchange (Thr-L in) | l-alanine [cytosol] + sodium [extracellular space] + l-threonine [extracellular space] → l-threonine [cytosol] + sodium [cytosol] + l-alanine [extracellular space] | several | - | Slc1a5 | -
Alanine-Sodium symporter | sodium [extracellular space] + l-alanine [extracellular space] → l-alanine [cytosol] + sodium [cytosol] | several | - | Slc38a1 or Slc38a2 or Slc38a4 | -
Amino Acid-Polyamine-Organocation (APC) TCDB:2.A.3.8.1 | l-tryptophan [cytosol] + l-alanine [extracellular space] ⇌ l-alanine [cytosol] + l-tryptophan [extracellular space] | several | - | Slc7a5 | -
Amino Acid-Polyamine-Organocation (APC) TCDB:2.A.3.8.1 | l-tyrosine [cytosol] + l-alanine [extracellular space] ⇌ l-alanine [cytosol] + l-tyrosine [extracellular space] | several | - | Slc7a5 | -
Amino Acid-Polyamine-Organocation (APC) TCDB:2.A.3.8.1 | l-leucine [cytosol] + l-alanine [extracellular space] ⇌ l-alanine [cytosol] + l-leucine [extracellular space] | several | - | Slc7a5 | -
Amino Acid-Polyamine-Organocation (APC) TCDB:2.A.3.8.1 | l-proline [cytosol] + l-alanine [extracellular space] ⇌ l-alanine [cytosol] + l-proline [extracellular space] | several | - | Slc7a5 | -
Amino Acid-Polyamine-Organocation (APC) TCDB:2.A.3.8.1 | l-asparagine [cytosol] + l-alanine [extracellular space] ⇌ l-alanine [cytosol] + l-asparagine [extracellular space] | several | - | Slc7a5 | -
Amino Acid-Polyamine-Organocation (APC) TCDB:2.A.3.8.1 | l-homoserine [cytosol] + l-alanine [extracellular space] ⇌ l-alanine [cytosol] + l-homoserine [extracellular space] | several | - | Slc7a5 | -
Amino Acid-Polyamine-Organocation (APC) TCDB:2.A.3.8.1 | l-isoleucine [cytosol] + l-alanine [extracellular space] ⇌ l-alanine [cytosol] + l-isoleucine [extracellular space] | several | - | Slc7a5 | -
Y+LAT2 Utilized transport | l-alanine [cytosol] + sodium [extracellular space] + l-methionine [extracellular space] → l-methionine [cytosol] + sodium [cytosol] + l-alanine [extracellular space] | several | - | Slc7a6 and Slc3a2 | -
L-alanine/L-threonine Na-dependent exchange (Ala-L in) | l-threonine [cytosol] + sodium [extracellular space] + l-alanine [extracellular space] → l-alanine [cytosol] + sodium [cytosol] + l-threonine [extracellular space] | several | - | Slc1a5 | -
Y+LAT2 Utilized transport | l-alanine [cytosol] + sodium [extracellular space] + l-tryptophan [extracellular space] → l-tryptophan [cytosol] + sodium [cytosol] + l-alanine [extracellular space] | several | - | Slc7a6 and Slc3a2 | -
Y+LAT2 Utilized transport | l-methionine [cytosol] + sodium [extracellular space] + l-alanine [extracellular space] → l-alanine [cytosol] + sodium [cytosol] + l-methionine [extracellular space] | several | - | Slc7a6 and Slc3a2 | -
Y+LAT2 Utilized transport | l-alanine [cytosol] + sodium [extracellular space] + l-phenylalanine [extracellular space] → l-phenylalanine [cytosol] + sodium [cytosol] + l-alanine [extracellular space] | several | - | Slc7a6 and Slc3a2 | -
Y+LAT2 Utilized transport | l-tryptophan [cytosol] + sodium [extracellular space] + l-alanine [extracellular space] → l-alanine [cytosol] + sodium [cytosol] + l-tryptophan [extracellular space] | several | - | Slc7a6 and Slc3a2 | -
Y+LAT2 Utilized transport | l-alanine [cytosol] + sodium [extracellular space] + l-tyrosine [extracellular space] → l-tyrosine [cytosol] + sodium [cytosol] + l-alanine [extracellular space] | several | - | Slc7a6 and Slc3a2 | -
Y+LAT2 Utilized transport | l-phenylalanine [cytosol] + sodium [extracellular space] + l-alanine [extracellular space] → l-alanine [cytosol] + sodium [cytosol] + l-phenylalanine [extracellular space] | several | - | Slc7a6 and Slc3a2 | -
Y+LAT2 Utilized transport | l-alanine [cytosol] + l-leucine [extracellular space] + sodium [extracellular space] → l-leucine [cytosol] + sodium [cytosol] + l-alanine [extracellular space] | several | - | Slc7a6 and Slc3a2 | -
Y+LAT2 Utilized transport | l-tyrosine [cytosol] + sodium [extracellular space] + l-alanine [extracellular space] → l-alanine [cytosol] + sodium [cytosol] + l-tyrosine [extracellular space] | several | - | Slc7a6 and Slc3a2 | -
Y+LAT2 Utilized transport | l-alanine [cytosol] + sodium [extracellular space] + l-proline [extracellular space] → l-proline [cytosol] + sodium [cytosol] + l-alanine [extracellular space] | several | - | Slc7a6 and Slc3a2 | -
Y+LAT2 Utilized transport | l-leucine [cytosol] + sodium [extracellular space] + l-alanine [extracellular space] → l-alanine [cytosol] + l-leucine [extracellular space] + sodium [cytosol] | several | - | Slc7a6 and Slc3a2 | -
Y+LAT2 Utilized transport | l-alanine [cytosol] + sodium [extracellular space] + l-valine [extracellular space] → l-valine [cytosol] + sodium [cytosol] + l-alanine [extracellular space] | several | - | Slc7a6 and Slc3a2 | -
Y+LAT2 Utilized transport | l-proline [cytosol] + sodium [extracellular space] + l-alanine [extracellular space] → l-alanine [cytosol] + sodium [cytosol] + l-proline [extracellular space] | several | - | Slc7a6 and Slc3a2 | -
Y+LAT2 Utilized transport | l-alanine [cytosol] + sodium [extracellular space] + l-homoserine [extracellular space] → l-homoserine [cytosol] + sodium [cytosol] + l-alanine [extracellular space] | several | - | Slc7a6 and Slc3a2 | -
Y+LAT2 Utilized transport | l-valine [cytosol] + sodium [extracellular space] + l-alanine [extracellular space] → l-alanine [cytosol] + sodium [cytosol] + l-valine [extracellular space] | several | - | Slc7a6 and Slc3a2 | -
Y+LAT2 Utilized transport | l-alanine [cytosol] + sodium [extracellular space] + l-isoleucine [extracellular space] → l-isoleucine [cytosol] + sodium [cytosol] + l-alanine [extracellular space] | several | - | Slc7a6 and Slc3a2 | -
Y+LAT2 Utilized transport | l-homoserine [cytosol] + sodium [extracellular space] + l-alanine [extracellular space] → l-alanine [cytosol] + sodium [cytosol] + l-homoserine [extracellular space] | several | - | Slc7a6 and Slc3a2 | -
Amino Acid-Polyamine-Organocation (APC) TCDB:2.A.3.8.15 | l-alanine [cytosol] + l-lysinium(1+) [extracellular space] → l-lysinium(1+) [cytosol] + l-alanine [extracellular space] | several | - | (Slc7a6 or Slc7a9) and Slc3a2 | -
Y+LAT2 Utilized transport | l-isoleucine [cytosol] + sodium [extracellular space] + l-alanine [extracellular space] → l-alanine [cytosol] + sodium [cytosol] + l-isoleucine [extracellular space] | several | - | Slc7a6 and Slc3a2 | -
Amino Acid-Polyamine-Organocation (APC) TCDB:2.A.3.8.15 | l-alanine [cytosol] + l-argininium(1+) [extracellular space] → l-argininium(1+) [cytosol] + l-alanine [extracellular space] | several | - | (Slc7a6 or Slc7a9) and Slc3a2 | -
Y+LAT2 Utilized transport | l-lysinium(1+) [cytosol] + sodium [extracellular space] + l-alanine [extracellular space] → l-alanine [cytosol] + sodium [cytosol] + l-lysinium(1+) [extracellular space] | several | - | Slc7a6 and Slc3a2 | -
Amino Acid-Polyamine-Organocation (APC) TCDB:2.A.3.8.15 | l-alanine [cytosol] + l-histidine [extracellular space] → l-histidine [cytosol] + l-alanine [extracellular space] | several | - | (Slc7a6 or Slc7a9) and Slc3a2 | -
Y+LAT2 Utilized transport | l-argininium(1+) [cytosol] + sodium [extracellular space] + l-alanine [extracellular space] → l-alanine [cytosol] + sodium [cytosol] + l-argininium(1+) [extracellular space] | several | - | Slc7a6 and Slc3a2 | -
Amino Acid-Polyamine-Organocation (APC) TCDB:2.A.3.8.15 | l-alanine [cytosol] + l-citrulline [extracellular space] → l-citrulline [cytosol] + l-alanine [extracellular space] | several | - | (Slc7a6 or Slc7a9) and Slc3a2 | -
Y+LAT2 Utilized transport | ornithine [cytosol] + sodium [extracellular space] + l-alanine [extracellular space] → l-alanine [cytosol] + ornithine [extracellular space] + sodium [cytosol] | several | - | Slc7a6 and Slc3a2 | -
Y+LAT2 Utilized transport | ornithine [cytosol] + l-lysinium(1+) [extracellular space] ⇌ ornithine [extracellular space] + l-lysinium(1+) [cytosol] | several | - | Slc7a6 and Slc3a2 | -
Arginine/Lysine exchanger (Arg in) | l-lysinium(1+) [cytosol] + l-argininium(1+) [extracellular space] ⇌ l-argininium(1+) [cytosol] + l-lysinium(1+) [extracellular space] | several | - | (Slc7a6 and Slc3a2) or (Slc7a9 and Slc3a1) | -
Y+LAT2 Utilized transport | ornithine [cytosol] + l-argininium(1+) [extracellular space] ⇌ l-argininium(1+) [cytosol] + ornithine [extracellular space] | several | - | Slc7a6 and Slc3a2 | -
Y+LAT2 Utilized transport | l-histidine [cytosol] + sodium [extracellular space] + l-argininium(1+) [extracellular space] ⇌ l-argininium(1+) [cytosol] + sodium [cytosol] + l-histidine [extracellular space] | several | - | Slc7a6 and Slc3a2 | -
Y+LAT2 Utilized transport | l-citrulline [cytosol] + l-argininium(1+) [extracellular space] ⇌ l-argininium(1+) [cytosol] + l-citrulline [extracellular space] | several | - | Slc7a6 and Slc3a2 | -
Y+LAT2 Utilized transport | l-argininium(1+) [cytosol] + glycine [extracellular space] + sodium [extracellular space] → glycine [cytosol] + sodium [cytosol] + l-argininium(1+) [extracellular space] | several | - | Slc7a6 and Slc3a2 | -
Transport by Y+Lat-2 into Extracellular Space | n1-acetylspermidine [cytosol] + l-argininium(1+) [extracellular space] → l-argininium(1+) [cytosol] + n(1)-acetylspermidine [extracellular space] | several | - | Slc7a6 and Slc3a2 | -
Y+LAT2 Utilized transport | l-argininium(1+) [cytosol] + sodium [extracellular space] + l-glutamine [extracellular space] ⇌ l-glutamine [cytosol] + sodium [cytosol] + l-argininium(1+) [extracellular space] | several | - | Slc7a6 and Slc3a2 | -
Y+LAT2 Utilized transport | l-argininium(1+) [cytosol] + sodium [extracellular space] + l-methionine [extracellular space] ⇌ l-methionine [cytosol] + sodium [cytosol] + l-argininium(1+) [extracellular space] | several | - | Slc7a6 and Slc3a2 | -
Y+LAT2 Utilized transport | l-argininium(1+) [cytosol] + l-cysteine [extracellular space] + sodium [extracellular space] ⇌ l-cysteine [cytosol] + sodium [cytosol] + l-argininium(1+) [extracellular space] | several | - | Slc7a6 and Slc3a2 | -
Y+LAT2 / Y+LAT1 Utilized transport | l-argininium(1+) [cytosol] + l-leucine [extracellular space] + sodium [extracellular space] ⇌ l-leucine [cytosol] + sodium [cytosol] + l-argininium(1+) [extracellular space] | several | - | (Slc7a6 and Slc3a2) or (Slc7a7 and Slc3a2) | -
Amino Acid-Polyamine-Organocation (APC) TCDB:2.A.3.8.15 | glycine [cytosol] + l-argininium(1+) [extracellular space] → l-argininium(1+) [cytosol] + glycine [extracellular space] | several | - | (Slc7a6 or Slc7a9) and Slc3a2 | -
Y+LAT2 Utilized transport | l-argininium(1+) [cytosol] + sodium [extracellular space] + l-serine [extracellular space] → l-serine [cytosol] + sodium [cytosol] + l-argininium(1+) [extracellular space] | several | - | Slc7a6 and Slc3a2 | -
Amino Acid-Polyamine-Organocation (APC) TCDB:2.A.3.8.15 | l-glutamine [cytosol] + l-argininium(1+) [extracellular space] → l-argininium(1+) [cytosol] + l-glutamine [extracellular space] | several | - | (Slc7a6 or Slc7a9) and Slc3a2 | -
Y+LAT2 Utilized transport | l-argininium(1+) [cytosol] + sodium [extracellular space] + l-tryptophan [extracellular space] → l-tryptophan [cytosol] + sodium [cytosol] + l-argininium(1+) [extracellular space] | several | - | Slc7a6 and Slc3a2 | -
Amino Acid-Polyamine-Organocation (APC) TCDB:2.A.3.8.15 | l-serine [cytosol] + l-argininium(1+) [extracellular space] → l-argininium(1+) [cytosol] + l-serine [extracellular space] | several | - | (Slc7a6 or Slc7a9) and Slc3a2 | -
Y+LAT2 Utilized transport | l-argininium(1+) [cytosol] + sodium [extracellular space] + l-phenylalanine [extracellular space] → l-phenylalanine [cytosol] + sodium [cytosol] + l-argininium(1+) [extracellular space] | several | - | Slc7a6 and Slc3a2 | -
Amino Acid-Polyamine-Organocation (APC) TCDB:2.A.3.8.15 | l-methionine [cytosol] + l-argininium(1+) [extracellular space] → l-argininium(1+) [cytosol] + l-methionine [extracellular space] | several | - | (Slc7a6 or Slc7a9) and Slc3a2 | -
Y+LAT2 Utilized transport | l-argininium(1+) [cytosol] + sodium [extracellular space] + l-tyrosine [extracellular space] → l-tyrosine [cytosol] + sodium [cytosol] + l-argininium(1+) [extracellular space] | several | - | Slc7a6 and Slc3a2 | -
Amino Acid-Polyamine-Organocation (APC) TCDB:2.A.3.8.15 | l-tryptophan [cytosol] + l-argininium(1+) [extracellular space] → l-argininium(1+) [cytosol] + l-tryptophan [extracellular space] | several | - | (Slc7a6 or Slc7a9) and Slc3a2 | -
Y+LAT2 Utilized transport | l-argininium(1+) [cytosol] + sodium [extracellular space] + l-proline [extracellular space] → l-proline [cytosol] + sodium [cytosol] + l-argininium(1+) [extracellular space] | several | - | Slc7a6 and Slc3a2 | -
Amino Acid-Polyamine-Organocation (APC) TCDB:2.A.3.8.15 | l-phenylalanine [cytosol] + l-argininium(1+) [extracellular space] → l-argininium(1+) [cytosol] + l-phenylalanine [extracellular space] | several | - | (Slc7a6 or Slc7a9) and Slc3a2 | -
Y+LAT2 Utilized transport | l-argininium(1+) [cytosol] + sodium [extracellular space] + l-asparagine [extracellular space] → l-asparagine [cytosol] + sodium [cytosol] + l-argininium(1+) [extracellular space] | several | - | Slc7a6 and Slc3a2 | -
Amino Acid-Polyamine-Organocation (APC) TCDB:2.A.3.8.15 | l-tyrosine [cytosol] + l-argininium(1+) [extracellular space] → l-argininium(1+) [cytosol] + l-tyrosine [extracellular space] | several | - | (Slc7a6 or Slc7a9) and Slc3a2 | -
Y+LAT2 Utilized transport | l-argininium(1+) [cytosol] + sodium [extracellular space] + l-valine [extracellular space] → l-valine [cytosol] + sodium [cytosol] + l-argininium(1+) [extracellular space] | several | - | Slc7a6 and Slc3a2 | -
Amino Acid-Polyamine-Organocation (APC) TCDB:2.A.3.8.15 | l-cysteine [cytosol] + l-argininium(1+) [extracellular space] → l-argininium(1+) [cytosol] + l-cysteine [extracellular space] | several | - | (Slc7a6 or Slc7a9) and Slc3a2 | -
Y+LAT2 Utilized transport | l-argininium(1+) [cytosol] + sodium [extracellular space] + l-threonine [extracellular space] → l-threonine [cytosol] + sodium [cytosol] + l-argininium(1+) [extracellular space] | several | - | Slc7a6 and Slc3a2 | -
Amino Acid-Polyamine-Organocation (APC) TCDB:2.A.3.8.15 | l-leucine [cytosol] + l-argininium(1+) [extracellular space] → l-argininium(1+) [cytosol] + l-leucine [extracellular space] | several | - | (Slc7a6 or Slc7a9) and Slc3a2 | -
Y+LAT2 Utilized transport | l-argininium(1+) [cytosol] + sodium [extracellular space] + l-homoserine [extracellular space] → l-homoserine [cytosol] + sodium [cytosol] + l-argininium(1+) [extracellular space] | several | - | Slc7a6 and Slc3a2 | -
Amino Acid-Polyamine-Organocation (APC) TCDB:2.A.3.8.15 | l-proline [cytosol] + l-argininium(1+) [extracellular space] → l-argininium(1+) [cytosol] + l-proline [extracellular space] | several | - | (Slc7a6 or Slc7a9) and Slc3a2 | -
Y+LAT2 Utilized transport | l-argininium(1+) [cytosol] + sodium [extracellular space] + l-isoleucine [extracellular space] → l-isoleucine [cytosol] + sodium [cytosol] + l-argininium(1+) [extracellular space] | several | - | Slc7a6 and Slc3a2 | -
Amino Acid-Polyamine-Organocation (APC) TCDB:2.A.3.8.15 | l-asparagine [cytosol] + l-argininium(1+) [extracellular space] → l-argininium(1+) [cytosol] + l-asparagine [extracellular space] | several | - | (Slc7a6 or Slc7a9) and Slc3a2 | -
L-cysteine/L-asparagine Na-dependent exchange (Asn-L in) | l-cysteine [cytosol] + sodium [extracellular space] + l-asparagine [extracellular space] → l-asparagine [cytosol] + l-cysteine [extracellular space] + sodium [cytosol] | several | - | Slc1a5 | -
L-cysteine/L-asparagine Na-dependent exchange (Cys-L in) | l-asparagine [cytosol] + l-cysteine [extracellular space] + sodium [extracellular space] → l-cysteine [cytosol] + sodium [cytosol] + l-asparagine [extracellular space] | several | - | Slc1a5 | -
L-glutamine/L-asparagine Na-dependent exchange (Asn-L in) | l-glutamine [cytosol] + sodium [extracellular space] + l-asparagine [extracellular space] → l-asparagine [cytosol] + sodium [cytosol] + l-glutamine [extracellular space] | several | - | Slc1a5 | -
L-glutamine/L-asparagine Na-dependent exchange (Gln-L in) | l-asparagine [cytosol] + sodium [extracellular space] + l-glutamine [extracellular space] → l-glutamine [cytosol] + sodium [cytosol] + l-asparagine [extracellular space] | several | - | Slc1a5 | -
L-serine/L-asparagine Na-dependent exchange (Asn-L in) | l-serine [cytosol] + sodium [extracellular space] + l-asparagine [extracellular space] → l-asparagine [cytosol] + sodium [cytosol] + l-serine [extracellular space] | several | - | Slc1a5 | -
L-serine/L-asparagine Na-dependent exchange (Ser-L in) | l-asparagine [cytosol] + sodium [extracellular space] + l-serine [extracellular space] → l-serine [cytosol] + sodium [cytosol] + l-asparagine [extracellular space] | several | - | Slc1a5 | -
L-asparagine transport in via sodium symport | sodium [extracellular space] + l-asparagine [extracellular space] → l-asparagine [cytosol] + sodium [cytosol] | several | - | Slc38a1 or Slc38a2 or Slc38a4 | -
L-threonine/L-asparagine Na-dependent exchange (Thr-L in) | l-asparagine [cytosol] + sodium [extracellular space] + l-threonine [extracellular space] → l-threonine [cytosol] + sodium [cytosol] + l-asparagine [extracellular space] | several | - | Slc1a5 | -
L-threonine/L-asparagine Na-dependent exchange (Asn-L in) | l-threonine [cytosol] + sodium [extracellular space] + l-asparagine [extracellular space] → l-asparagine [cytosol] + sodium [cytosol] + l-threonine [extracellular space] | several | - | Slc1a5 | -
Amino Acid-Polyamine-Organocation (APC) TCDB:2.A.3.8.1 | l-asparagine [cytosol] + glycine [extracellular space] ⇌ glycine [cytosol] + l-asparagine [extracellular space] | several | - | Slc7a5 | -
Amino Acid-Polyamine-Organocation (APC) TCDB:2.A.3.8.1 | l-asparagine [cytosol] + l-glutamine [extracellular space] ⇌ l-glutamine [cytosol] + l-asparagine [extracellular space] | several | - | Slc7a5 | -
Amino Acid-Polyamine-Organocation (APC) TCDB:2.A.3.8.1 | l-asparagine [cytosol] + l-serine [extracellular space] ⇌ l-serine [cytosol] + l-asparagine [extracellular space] | several | - | Slc7a5 | -
Amino Acid-Polyamine-Organocation (APC) TCDB:2.A.3.8.1 | l-asparagine [cytosol] + l-methionine [extracellular space] ⇌ l-methionine [cytosol] + l-asparagine [extracellular space] | several | - | Slc7a5 | -
Amino Acid-Polyamine-Organocation (APC) TCDB:2.A.3.8.1 | l-asparagine [cytosol] + l-tryptophan [extracellular space] ⇌ l-tryptophan [cytosol] + l-asparagine [extracellular space] | several | - | Slc7a5 | -
Amino Acid-Polyamine-Organocation (APC) TCDB:2.A.3.8.1 | l-asparagine [cytosol] + l-tyrosine [extracellular space] ⇌ l-tyrosine [cytosol] + l-asparagine [extracellular space] | several | - | Slc7a5 | -
Amino Acid-Polyamine-Organocation (APC) TCDB:2.A.3.8.1 | l-asparagine [cytosol] + l-cysteine [extracellular space] ⇌ l-cysteine [cytosol] + l-asparagine [extracellular space] | several | - | Slc7a5 and Slc3a2 | -
Amino Acid-Polyamine-Organocation (APC) TCDB:2.A.3.8.1 | l-asparagine [cytosol] + l-leucine [extracellular space] ⇌ l-leucine [cytosol] + l-asparagine [extracellular space] | several | - | Slc7a5 and Slc3a2 | -
Amino Acid-Polyamine-Organocation (APC) TCDB:2.A.3.8.1 | l-asparagine [cytosol] + l-proline [extracellular space] ⇌ l-proline [cytosol] + l-asparagine [extracellular space] | several | - | Slc7a5 and Slc3a2 | -
Amino Acid-Polyamine-Organocation (APC) TCDB:2.A.3.8.1 | l-valine [cytosol] + l-asparagine [extracellular space] ⇌ l-asparagine [cytosol] + l-valine [extracellular space] | several | - | Slc7a5 and Slc3a2 | -
Amino Acid-Polyamine-Organocation (APC) TCDB:2.A.3.8.1 | l-threonine [cytosol] + l-asparagine [extracellular space] ⇌ l-asparagine [cytosol] + l-threonine [extracellular space] | several | - | Slc7a5 and Slc3a2 | -
Amino Acid-Polyamine-Organocation (APC) TCDB:2.A.3.8.1 | l-homoserine [cytosol] + l-asparagine [extracellular space] ⇌ l-asparagine [cytosol] + l-homoserine [extracellular space] | several | - | Slc7a5 and Slc3a2 | -
Amino Acid-Polyamine-Organocation (APC) TCDB:2.A.3.8.1 | l-isoleucine [cytosol] + l-asparagine [extracellular space] ⇌ l-asparagine [cytosol] + l-isoleucine [extracellular space] | several | - | Slc7a5 and Slc3a2 | -
Y+LAT2 Utilized transport | l-asparagine [cytosol] + glycine [extracellular space] + sodium [extracellular space] → glycine [cytosol] + sodium [cytosol] + l-asparagine [extracellular space] | several | - | Slc7a6 and Slc3a2 | -
Y+LAT2 Utilized transport | glycine [cytosol] + sodium [extracellular space] + l-asparagine [extracellular space] → l-asparagine [cytosol] + glycine [extracellular space] + sodium [cytosol] | several | - | Slc7a6 and Slc3a2 | -
Y+LAT2 Utilized transport | l-asparagine [cytosol] + sodium [extracellular space] + l-methionine [extracellular space] → l-methionine [cytosol] + sodium [cytosol] + l-asparagine [extracellular space] | several | - | Slc7a6 and Slc3a2 | -
Y+LAT2 Utilized transport | l-methionine [cytosol] + sodium [extracellular space] + l-asparagine [extracellular space] → l-asparagine [cytosol] + sodium [cytosol] + l-methionine [extracellular space] | several | - | Slc7a6 and Slc3a2 | -
Y+LAT2 Utilized transport | l-asparagine [cytosol] + sodium [extracellular space] + l-tryptophan [extracellular space] → l-tryptophan [cytosol] + sodium [cytosol] + l-asparagine [extracellular space] | several | - | Slc7a6 and Slc3a2 | -
Y+LAT2 Utilized transport | l-tryptophan [cytosol] + sodium [extracellular space] + l-asparagine [extracellular space] → l-asparagine [cytosol] + sodium [cytosol] + l-tryptophan [extracellular space] | several | - | Slc7a6 and Slc3a2 | -
Y+LAT2 Utilized transport | l-asparagine [cytosol] + sodium [extracellular space] + l-phenylalanine [extracellular space] → l-phenylalanine [cytosol] + sodium [cytosol] + l-asparagine [extracellular space] | several | - | Slc7a6 and Slc3a2 | -
Y+LAT2 Utilized transport | l-phenylalanine [cytosol] + sodium [extracellular space] + l-asparagine [extracellular space] → l-asparagine [cytosol] + sodium [cytosol] + l-phenylalanine [extracellular space] | several | - | Slc7a6 and Slc3a2 | -
Y+LAT2 Utilized transport | l-asparagine [cytosol] + sodium [extracellular space] + l-tyrosine [extracellular space] → l-tyrosine [cytosol] + sodium [cytosol] + l-asparagine [extracellular space] | several | - | Slc7a6 and Slc3a2 | -
Y+LAT2 Utilized transport | l-tyrosine [cytosol] + sodium [extracellular space] + l-asparagine [extracellular space] → l-asparagine [cytosol] + sodium [cytosol] + l-tyrosine [extracellular space] | several | - | Slc7a6 and Slc3a2 | -
Y+LAT2 Utilized transport | l-asparagine [cytosol] + l-leucine [extracellular space] + sodium [extracellular space] → l-leucine [cytosol] + sodium [cytosol] + l-asparagine [extracellular space] | several | - | Slc7a6 and Slc3a2 | -
Y+LAT2 Utilized transport | l-leucine [cytosol] + sodium [extracellular space] + l-asparagine [extracellular space] → l-asparagine [cytosol] + l-leucine [extracellular space] + sodium [cytosol] | several | - | Slc7a6 and Slc3a2 | -
Y+LAT2 Utilized transport | l-asparagine [cytosol] + sodium [extracellular space] + l-proline [extracellular space] → l-proline [cytosol] + sodium [cytosol] + l-asparagine [extracellular space] | several | - | Slc7a6 and Slc3a2 | -
Y+LAT2 Utilized transport | l-proline [cytosol] + sodium [extracellular space] + l-asparagine [extracellular space] → l-asparagine [cytosol] + sodium [cytosol] + l-proline [extracellular space] | several | - | Slc7a6 and Slc3a2 | -
Y+LAT2 Utilized transport | l-asparagine [cytosol] + sodium [extracellular space] + l-valine [extracellular space] → l-valine [cytosol] + sodium [cytosol] + l-asparagine [extracellular space] | several | - | Slc7a6 and Slc3a2 | -
Y+LAT2 Utilized transport | l-valine [cytosol] + sodium [extracellular space] + l-asparagine [extracellular space] → l-asparagine [cytosol] + sodium [cytosol] + l-valine [extracellular space] | several | - | Slc7a6 and Slc3a2 | -
Y+LAT2 Utilized transport | l-asparagine [cytosol] + sodium [extracellular space] + l-homoserine [extracellular space] → l-homoserine [cytosol] + sodium [cytosol] + l-asparagine [extracellular space] | several | - | Slc7a6 and Slc3a2 | -
Y+LAT2 Utilized transport | l-homoserine [cytosol] + sodium [extracellular space] + l-asparagine [extracellular space] → l-asparagine [cytosol] + sodium [cytosol] + l-homoserine [extracellular space] | several | - | Slc7a6 and Slc3a2 | -
Y+LAT2 Utilized transport | l-asparagine [cytosol] + sodium [extracellular space] + l-isoleucine [extracellular space] → l-isoleucine [cytosol] + sodium [cytosol] + l-asparagine [extracellular space] | several | - | Slc7a6 and Slc3a2 | -
Y+LAT2 Utilized transport | l-isoleucine [cytosol] + sodium [extracellular space] + l-asparagine [extracellular space] → l-asparagine [cytosol] + sodium [cytosol] + l-isoleucine [extracellular space] | several | - | Slc7a6 and Slc3a2 | -
Amino Acid-Polyamine-Organocation (APC) TCDB:2.A.3.8.15 | l-asparagine [cytosol] + l-lysinium(1+) [extracellular space] → l-lysinium(1+) [cytosol] + l-asparagine [extracellular space] | several | - | (Slc7a6 or Slc7a9) and Slc3a2 | -
Y+LAT2 Utilized transport | l-lysinium(1+) [cytosol] + sodium [extracellular space] + l-asparagine [extracellular space] → l-asparagine [cytosol] + sodium [cytosol] + l-lysinium(1+) [extracellular space] | several | - | Slc7a6 and Slc3a2 | -
Amino Acid-Polyamine-Organocation (APC) TCDB:2.A.3.8.15 | l-asparagine [cytosol] + ornithine [extracellular space] → ornithine [cytosol] + l-asparagine [extracellular space] | several | - | (Slc7a6 or Slc7a9) and Slc3a2 | -
Y+LAT2 Utilized transport | ornithine [cytosol] + sodium [extracellular space] + l-asparagine [extracellular space] → l-asparagine [cytosol] + ornithine [extracellular space] + sodium [cytosol] | several | - | Slc7a6 and Slc3a2 | -
Amino Acid-Polyamine-Organocation (APC) TCDB:2.A.3.8.15 | l-asparagine [cytosol] + l-histidine [extracellular space] → l-histidine [cytosol] + l-asparagine [extracellular space] | several | - | (Slc7a6 or Slc7a9) and Slc3a2 | -
Y+LAT2 Utilized transport | l-histidine [cytosol] + sodium [extracellular space] + l-asparagine [extracellular space] → l-asparagine [cytosol] + sodium [cytosol] + l-histidine [extracellular space] | several | - | Slc7a6 and Slc3a2 | -
Amino Acid-Polyamine-Organocation (APC) TCDB:2.A.3.8.15 | l-asparagine [cytosol] + l-citrulline [extracellular space] → l-citrulline [cytosol] + l-asparagine [extracellular space] | several | - | (Slc7a6 or Slc7a9) and Slc3a2 | -
Y+LAT2 Utilized transport | l-citrulline [cytosol] + sodium [extracellular space] + l-asparagine [extracellular space] → l-asparagine [cytosol] + sodium [cytosol] + l-citrulline [extracellular space] | several | - | Slc7a6 and Slc3a2 | -
Y+LAT2 Utilized transport | l-citrulline [cytosol] + l-lysinium(1+) [extracellular space] ⇌ l-lysinium(1+) [cytosol] + l-citrulline [extracellular space] | several | - | Slc7a6 and Slc3a2 | -
Y+LAT2 Utilized transport | l-citrulline [cytosol] + l-histidine [extracellular space] ⇌ l-histidine [cytosol] + l-citrulline [extracellular space] | several | - | Slc7a6 and Slc3a2 | -
Amino Acid-Polyamine-Organocation (APC) TCDB:2.A.3.8.15 | glycine [cytosol] + l-citrulline [extracellular space] → l-citrulline [cytosol] + glycine [extracellular space] | several | - | (Slc7a6 or Slc7a9) and Slc3a2 | -
Y+LAT2 Utilized transport | l-citrulline [cytosol] + glycine [extracellular space] + sodium [extracellular space] → glycine [cytosol] + sodium [cytosol] + l-citrulline [extracellular space] | several | - | Slc7a6 and Slc3a2 | -
Amino Acid-Polyamine-Organocation (APC) TCDB:2.A.3.8.15 | l-glutamine [cytosol] + l-citrulline [extracellular space] → l-citrulline [cytosol] + l-glutamine [extracellular space] | several | - | (Slc7a6 or Slc7a9) and Slc3a2 | -
Y+LAT2 Utilized transport | l-citrulline [cytosol] + sodium [extracellular space] + l-alanine [extracellular space] → l-alanine [cytosol] + sodium [cytosol] + l-citrulline [extracellular space] | several | - | Slc7a6 and Slc3a2 | -
Amino Acid-Polyamine-Organocation (APC) TCDB:2.A.3.8.15 | l-serine [cytosol] + l-citrulline [extracellular space] → l-citrulline [cytosol] + l-serine [extracellular space] | several | - | (Slc7a6 or Slc7a9) and Slc3a2 | -
Y+LAT2 Utilized transport | l-citrulline [cytosol] + sodium [extracellular space] + l-glutamine [extracellular space] → l-glutamine [cytosol] + sodium [cytosol] + l-citrulline [extracellular space] | several | - | Slc7a6 and Slc3a2 | -
Amino Acid-Polyamine-Organocation (APC) TCDB:2.A.3.8.15 | l-methionine [cytosol] + l-citrulline [extracellular space] → l-citrulline [cytosol] + l-methionine [extracellular space] | several | - | (Slc7a6 or Slc7a9) and Slc3a2 | -
Y+LAT2 Utilized transport | l-citrulline [cytosol] + sodium [extracellular space] + l-serine [extracellular space] → l-serine [cytosol] + sodium [cytosol] + l-citrulline [extracellular space] | several | - | Slc7a6 and Slc3a2 | -
Amino Acid-Polyamine-Organocation (APC) TCDB:2.A.3.8.15 | l-tryptophan [cytosol] + l-citrulline [extracellular space] → l-citrulline [cytosol] + l-tryptophan [extracellular space] | several | - | (Slc7a6 or Slc7a9) and Slc3a2 | -
Y+LAT2 Utilized transport | l-citrulline [cytosol] + sodium [extracellular space] + l-methionine [extracellular space] → l-methionine [cytosol] + sodium [cytosol] + l-citrulline [extracellular space] | several | - | Slc7a6 and Slc3a2 | -
Amino Acid-Polyamine-Organocation (APC) TCDB:2.A.3.8.15 | l-phenylalanine [cytosol] + l-citrulline [extracellular space] → l-citrulline [cytosol] + l-phenylalanine [extracellular space] | several | - | (Slc7a6 or Slc7a9) and Slc3a2 | -
Y+LAT2 Utilized transport | l-citrulline [cytosol] + sodium [extracellular space] + l-tryptophan [extracellular space] → l-tryptophan [cytosol] + sodium [cytosol] + l-citrulline [extracellular space] | several | - | Slc7a6 and Slc3a2 | -
Amino Acid-Polyamine-Organocation (APC) TCDB:2.A.3.8.15 | l-tyrosine [cytosol] + l-citrulline [extracellular space] → l-citrulline [cytosol] + l-tyrosine [extracellular space] | several | - | (Slc7a6 or Slc7a9) and Slc3a2 | -
Y+LAT2 Utilized transport | l-citrulline [cytosol] + sodium [extracellular space] + l-phenylalanine [extracellular space] → l-phenylalanine [cytosol] + sodium [cytosol] + l-citrulline [extracellular space] | several | - | Slc7a6 and Slc3a2 | -
Amino Acid-Polyamine-Organocation (APC) TCDB:2.A.3.8.15 | l-cysteine [cytosol] + l-citrulline [extracellular space] → l-citrulline [cytosol] + l-cysteine [extracellular space] | several | - | (Slc7a6 or Slc7a9) and Slc3a2 | -
Y+LAT2 Utilized transport | l-citrulline [cytosol] + sodium [extracellular space] + l-tyrosine [extracellular space] → l-tyrosine [cytosol] + sodium [cytosol] + l-citrulline [extracellular space] | several | - | Slc7a6 and Slc3a2 | -
Amino Acid-Polyamine-Organocation (APC) TCDB:2.A.3.8.15 | l-leucine [cytosol] + l-citrulline [extracellular space] → l-citrulline [cytosol] + l-leucine [extracellular space] | several | - | (Slc7a6 or Slc7a9) and Slc3a2 | -
Y+LAT2 Utilized transport | l-citrulline [cytosol] + l-cysteine [extracellular space] + sodium [extracellular space] → l-cysteine [cytosol] + sodium [cytosol] + l-citrulline [extracellular space] | several | - | Slc7a6 and Slc3a2 | -
Amino Acid-Polyamine-Organocation (APC) TCDB:2.A.3.8.15 | l-proline [cytosol] + l-citrulline [extracellular space] → l-citrulline [cytosol] + l-proline [extracellular space] | several | - | (Slc7a6 or Slc7a9) and Slc3a2 | -
Y+LAT2 Utilized transport | l-citrulline [cytosol] + l-leucine [extracellular space] + sodium [extracellular space] → l-leucine [cytosol] + sodium [cytosol] + l-citrulline [extracellular space] | several | - | Slc7a6 and Slc3a2 | -
Amino Acid-Polyamine-Organocation (APC) TCDB:2.A.3.8.15 | l-valine [cytosol] + l-citrulline [extracellular space] → l-citrulline [cytosol] + l-valine [extracellular space] | several | - | (Slc7a6 or Slc7a9) and Slc3a2 | -

Subsystem: TRANSPORT, EXTRACELLULAR